Generated by homology with MetaCyc database (JunGeng/Microbiota-D3): pyrimidine deoxyribonucleotide phosphorylation
Organism: Alistipes sp. HGB5
3 reactions and 2 genes.

1. dTDP kinase, EC 2.7.4.6
   ATP + dTDP => ADP + dTTP  (system)
   Genes: WP_009596676.1
   Rhea 27683; KEGG R02093

2. dCMP kinase, EC 2.7.4.25, 2.7.4.14, 2.7.4.13
   ATP + dCMP => ADP + dCDP  (system)
   Genes: WP_009596886.1
   Rhea 25095; KEGG R01665

3. dCDP kinase, EC 2.7.4.6
   ATP + dCDP => ADP + dCTP  (system)
   Genes: WP_009596676.1
   Rhea 27679; KEGG R02326